Pathway: Metabolic pathways - Rhodococcus opacus B4 (part 6 of 12)
KEGG pathway rop01100
Organism: Rhodococcus opacus B4 (Prokaryotes > Bacteria > Actinomycetota > Rhodococcus)
Genes are placed on KEGG's reference pathway by orthology. The organism may not use every step.

Biphenyl degradation, biphenyl => 2-oxopent-4-enoate + benzoate (module M00543, partly present):
5) New starting compound: 4-Chlorobiphenyl <=> cis-2,3-Dihydro-2,3-dihydroxy-4'-chlorobiphenyl. 4-Chlorobiphenyl + Oxygen + NADH + H+ <=> cis-2,3-Dihydro-2,3-dihydroxy-4'-chlorobiphenyl + NAD+ (R05261, EC 1.14.12.18). Catalysed by biphenyl 2,3-dioxygenase subunit alpha: bnzA1; biphenyl 2,3-dioxygenase subunit beta: bnzA2; biphenyl 2,3-dioxygenase ferredoxin component: bnzA3; biphenyl 2,3-dioxygenase ferredoxin reductase component: bnzA4. Alternatively: 4-Chlorobiphenyl + Oxygen + NADPH + H+ <=> cis-2,3-Dihydro-2,3-dihydroxy-4'-chlorobiphenyl + NADP+ (R05262, EC 1.14.12.18). Catalysed by biphenyl 2,3-dioxygenase subunit alpha: bnzA1; biphenyl 2,3-dioxygenase subunit beta: bnzA2; biphenyl 2,3-dioxygenase ferredoxin component: bnzA3; biphenyl 2,3-dioxygenase ferredoxin reductase component: bnzA4.
6) cis-2,3-Dihydro-2,3-dihydroxy-4'-chlorobiphenyl <=> 2,3-Dihydroxy-4'-chlorobiphenyl. cis-2,3-Dihydro-2,3-dihydroxy-4'-chlorobiphenyl + NAD+ <=> 2,3-Dihydroxy-4'-chlorobiphenyl + NADH + H+ (R05241, EC 1.3.1.56). Catalysed by cis-2,3-dihydrobiphenyl-2,3-diol dehydrogenase: bnzB.
7) 2,3-Dihydroxy-4'-chlorobiphenyl <=> 2-Hydroxy-6-oxo-6-(4'-chlorophenyl)-hexa-2,4-dienoate. 2,3-Dihydroxy-4'-chlorobiphenyl + Oxygen <=> 2-Hydroxy-6-oxo-6-(4'-chlorophenyl)-hexa-2,4-dienoate (R05245, EC 1.13.11.39). Catalysed by biphenyl-2,3-diol 1,2-dioxygenase: bnzC.
8) 2-Hydroxy-6-oxo-6-(4'-chlorophenyl)-hexa-2,4-dienoate <=> 2-Hydroxy-2,4-pentadienoate + 4-Chlorobenzoate. Reaction R05359. No gene is listed for this step.

Lysine degradation, bacteria, L-lysine => glutarate => succinate/acetyl-CoA (module M00957, partly present):
1) L-Lysine <=> 5-Aminopentanamide. L-Lysine + Oxygen <=> 5-Aminopentanamide + CO2 + H2O (R00449, EC 1.13.12.2). Catalysed by lysine 2-monooxygenase: ROP_33250.
2) 5-Aminopentanamide <=> 5-Aminopentanoate. 5-Aminopentanamide + H2O <=> 5-Aminopentanoate + Ammonia (R02273, EC 3.5.1.30). Catalysed by 5-aminopentanamidase: ROP_33240.
3) 5-Aminopentanoate <=> 5-Oxopentanoate. 5-Aminopentanoate + 2-Oxoglutarate <=> 5-Oxopentanoate + L-Glutamate (R02274, EC 2.6.1.48). Catalysed by 4-aminobutyrate aminotransferase / (S)-3-amino-2-methylpropionate transaminase / 5-aminovalerate transaminase: gabT.
4) 5-Oxopentanoate <=> Glutarate. 5-Oxopentanoate + NAD+ + H2O <=> Glutarate + NADH + H+ (R02401, EC 1.2.1.20). Catalysed by succinate-semialdehyde dehydrogenase / glutarate-semialdehyde dehydrogenase: ROP_05000, ROP_16680, ROP_38130, gabD, ROP_67050, ROP_pROB01-03180.
5) Glutarate + 2-Oxoglutarate <=> (S)-2-Hydroxyglutarate + Succinate. Reaction R12216. No gene is listed for this step.
6) (S)-2-Hydroxyglutarate <=> 2-Oxoglutarate. Reaction R12217. No gene is listed for this step.
7) From the product of step 4: Glutarate <=> Glutaryl-CoA. Reaction R13035. No gene is listed for this step.
8) Glutaryl-CoA <=> Crotonoyl-CoA. Glutaryl-CoA + Electron-transferring flavoprotein <=> Crotonoyl-CoA + Reduced electron-transferring flavoprotein + CO2 (R02488, EC 1.3.8.6). Catalysed by glutaryl-CoA dehydrogenase: gcdH (ROP_20160), gcdH (ROP_23800).
9) Crotonoyl-CoA <=> (S)-3-Hydroxybutanoyl-CoA. Reaction R03026 (echA, ROP_65060, ROP_34290, ROP_pROB02-01500, fadB), as in step 26 of module M00087.
10) (S)-3-Hydroxybutanoyl-CoA <=> Acetoacetyl-CoA. Reaction R01975 (fadB), as in step 27 of module M00087.
11) Acetoacetyl-CoA <=> Acetyl-CoA. Reaction R00238 (pcaF, ROP_11670, ROP_15540, ROP_17880, ROP_22440, ROP_24610, fadA, ROP_27190, ROP_27210, ROP_30620, ROP_32540, ROP_37620, ROP_45440, ROP_46510, ROP_46530, ROP_47770, ROP_47820, ROP_52980, ROP_53020, ROP_53920, ROP_58770, ROP_59020, ROP_71760, ROP_pROB02-01400, ROP_20070, ROP_24630, ROP_26220, ROP_38200, ROP_45830, ROP_51260, ROP_pROB02-01010), as in step 28 of module M00087.

Tryptophan biosynthesis, chorismate => tryptophan (module M00023, partly present):
1) Chorismate <=> Anthranilate. Chorismate + Ammonia <=> Anthranilate + Pyruvate + H2O (R00985, EC 4.1.3.27). Catalysed by anthranilate synthase component I: trpE (ROP_07420). Alternatively: Chorismate + L-Glutamine <=> Anthranilate + Pyruvate + L-Glutamate (R00986, EC 4.1.3.27). Catalysed by anthranilate synthase component I: trpE.
2) Anthranilate <=> N-(5-Phospho-D-ribosyl)anthranilate. N-(5-Phospho-D-ribosyl)anthranilate + Diphosphate <=> Anthranilate + 5-Phospho-alpha-D-ribose 1-diphosphate (R01073, EC 2.4.2.18). Catalysed by anthranilate phosphoribosyltransferase: trpD (ROP_08560).
3) N-(5-Phospho-D-ribosyl)anthranilate <=> 1-(2-Carboxyphenylamino)-1-deoxy-D-ribulose 5-phosphate (R03509, EC 5.3.1.24). Catalysed by phosphoribosylanthranilate isomerase: trpF (ROP_51990); phosphoribosyl isomerase A: hisA.
4) 1-(2-Carboxyphenylamino)-1-deoxy-D-ribulose 5-phosphate <=> Indoleglycerol phosphate. 1-(2-Carboxyphenylamino)-1-deoxy-D-ribulose 5-phosphate <=> Indoleglycerol phosphate + CO2 + H2O (R03508, EC 4.1.1.48). Catalysed by indole-3-glycerol phosphate synthase: trpC (ROP_07400).
5) Indoleglycerol phosphate <=> L-Tryptophan. L-Serine + Indoleglycerol phosphate <=> L-Tryptophan + D-Glyceraldehyde 3-phosphate + H2O (R02722, EC 4.2.1.20). Catalysed by tryptophan synthase alpha chain: trpA (ROP_07380); tryptophan synthase beta chain: trpB (ROP_07390); tryptophan synthase beta chain: ROP_44390.

De novo pyrimidine biosynthesis, glutamine (+ PRPP) => UMP (module M00051, partly present):
1) L-Glutamine <=> Carbamoyl phosphate. Reaction R00575 (carB, carA), as in step 2 of module M00978.
2) Carbamoyl phosphate <=> N-Carbamoyl-L-aspartate. Carbamoyl phosphate + L-Aspartate <=> Orthophosphate + N-Carbamoyl-L-aspartate (R01397, EC 2.1.3.2). Catalysed by aspartate carbamoyltransferase catalytic subunit: pyrB (ROP_69290).
3) N-Carbamoyl-L-aspartate <=> (S)-Dihydroorotate. (S)-Dihydroorotate + H2O <=> N-Carbamoyl-L-aspartate (R01993, EC 3.5.2.3). Catalysed by dihydroorotase: pyrC (ROP_69300).
4) (S)-Dihydroorotate <=> Orotate. (S)-Dihydroorotate + Quinone <=> Orotate + Hydroquinone (R01868, EC 1.3.5.2). Catalysed by dihydroorotate dehydrogenase: pyrD (ROP_06260).
5) Orotate + 5-Phospho-alpha-D-ribose 1-diphosphate <=> Orotidine 5'-phosphate. Orotidine 5'-phosphate + Diphosphate <=> Orotate + 5-Phospho-alpha-D-ribose 1-diphosphate (R01870, EC 2.4.2.10). Catalysed by orotate phosphoribosyltransferase: pyrE (ROP_55920).
6) Orotidine 5'-phosphate <=> UMP. Orotidine 5'-phosphate <=> UMP + CO2 (R00965, EC 4.1.1.23). Catalysed by orotidine-5'-phosphate decarboxylase: pyrF (ROP_69340).

F420 biosynthesis, archaea (module M00378, partly present):
1) 5-Amino-6-(1-D-ribitylamino)uracil <=> 5-Amino-5-(4-hydroxybenzyl)-6-(D-ribitylimino)-5,6-dihydrouracil. 5-Amino-6-(1-D-ribitylamino)uracil + L-Tyrosine + S-Adenosyl-L-methionine <=> 5-Amino-5-(4-hydroxybenzyl)-6-(D-ribitylimino)-5,6-dihydrouracil + Iminoglycine + L-Methionine + 5'-Deoxyadenosine (R12161, EC 2.5.1.147). Catalysed by FO synthase: fbiC (ROP_60060).
2) 5-Amino-5-(4-hydroxybenzyl)-6-(D-ribitylimino)-5,6-dihydrouracil <=> 7,8-Didemethyl-8-hydroxy-5-deazariboflavin. 5-Amino-5-(4-hydroxybenzyl)-6-(D-ribitylimino)-5,6-dihydrouracil + S-Adenosyl-L-methionine <=> 7,8-Didemethyl-8-hydroxy-5-deazariboflavin + Ammonia + L-Methionine + 5'-Deoxyadenosine (R12162, EC 4.3.1.32). Catalysed by FO synthase: fbiC.
3) New starting compound: (2S)-2-Phospholactate <=> (2S)-Lactyl-2-diphospho-5'-guanosine. (2S)-2-Phospholactate + GTP <=> (2S)-Lactyl-2-diphospho-5'-guanosine + Diphosphate (R09397, EC 2.7.7.68). Catalysed by 2-phospho-L-lactate/phosphoenolpyruvate guanylyltransferase: ROP_65550.
4) (2S)-Lactyl-2-diphospho-5'-guanosine + 7,8-Didemethyl-8-hydroxy-5-deazariboflavin <=> Coenzyme F420-0. 7,8-Didemethyl-8-hydroxy-5-deazariboflavin + (2S)-Lactyl-2-diphospho-5'-guanosine <=> Coenzyme F420-0 + GMP (R09398, EC 2.7.8.28). Catalysed by LPPG:FO 2-phospho-L-lactate transferase: fbiA (ROP_63740).
5) Coenzyme F420-0 <=> Coenzyme F420-1. Coenzyme F420-0 + GTP + L-Glutamate <=> Coenzyme F420-1 + GDP + Orthophosphate (R09399, EC 6.3.2.31). Catalysed by dehydro coenzyme F420 reductase / coenzyme F420-0:L-glutamate ligase / coenzyme F420-1:gamma-L-glutamate ligase: fbiB (ROP_63730).
6) Coenzyme F420-1 <=> Coenzyme F420. Coenzyme F420-1 + GTP + L-Glutamate <=> Coenzyme F420 + GDP + Orthophosphate (R09400, EC 6.3.2.34). Catalysed by dehydro coenzyme F420 reductase / coenzyme F420-0:L-glutamate ligase / coenzyme F420-1:gamma-L-glutamate ligase: fbiB.

Thiamine biosynthesis, prokaryotes, AIR (+ DXP/glycine) => TMP/TPP (module M00895, partly present):
1) Sulfur-carrier protein <=> Adenylyl-[sulfur-carrier protein]. Reaction R07459. No gene is listed for this step.
2) Adenylyl-[sulfur-carrier protein] <=> Thiocarboxy-[sulfur-carrier protein]. Reaction R07461. No gene is listed for this step.
3) New starting compound: Glycine <=> Iminoglycine. Glycine + Oxygen <=> Iminoglycine + Hydrogen peroxide (R07463, EC 1.4.3.19). Catalysed by glycine oxidase: thiO (ROP_19050).
4) 1-Deoxy-D-xylulose 5-phosphate + Iminoglycine + Thiocarboxy-[sulfur-carrier protein] <=> 2-[(2R,5Z)-2-Carboxy-4-methylthiazol-5(2H)-ylidene]ethyl phosphate. 1-Deoxy-D-xylulose 5-phosphate + Iminoglycine + Thiocarboxy-[sulfur-carrier protein] <=> 2-[(2R,5Z)-2-Carboxy-4-methylthiazol-5(2H)-ylidene]ethyl phosphate + Sulfur-carrier protein + 2 H2O (R10247, EC 2.8.1.10). Catalysed by thiazole synthase: thiG (ROP_19030), thiG (ROP_33900).
5) 2-[(2R,5Z)-2-Carboxy-4-methylthiazol-5(2H)-ylidene]ethyl phosphate <=> 2-(2-Carboxy-4-methylthiazol-5-yl)ethyl phosphate. Reaction R09977. No gene is listed for this step.
6) New starting compound: Aminoimidazole ribotide <=> 4-Amino-2-methyl-5-(phosphooxymethyl)pyrimidine. Aminoimidazole ribotide + S-Adenosyl-L-methionine <=> 4-Amino-2-methyl-5-(phosphooxymethyl)pyrimidine + 5'-Deoxyadenosine + L-Methionine + Formate + CO (R03472, EC 4.1.99.17). Catalysed by phosphomethylpyrimidine synthase: thiC (ROP_18970).
7) 4-Amino-2-methyl-5-(phosphooxymethyl)pyrimidine <=> 4-Amino-5-hydroxymethyl-2-methylpyrimidine diphosphate. ATP + 4-Amino-2-methyl-5-(phosphooxymethyl)pyrimidine <=> ADP + 4-Amino-5-hydroxymethyl-2-methylpyrimidine diphosphate (R04509, EC 2.7.4.7). Catalysed by hydroxymethylpyrimidine/phosphomethylpyrimidine kinase: thiD (ROP_18980).
8) 4-Amino-5-hydroxymethyl-2-methylpyrimidine diphosphate + 2-(2-Carboxy-4-methylthiazol-5-yl)ethyl phosphate <=> Thiamin monophosphate. 4-Amino-5-hydroxymethyl-2-methylpyrimidine diphosphate + 2-(2-Carboxy-4-methylthiazol-5-yl)ethyl phosphate <=> Thiamin monophosphate + Diphosphate + CO2 (R10712, EC 2.5.1.3). Catalysed by thiamine-phosphate pyrophosphorylase: thiE (ROP_19060).
9) Thiamin monophosphate <=> Thiamin diphosphate. ATP + Thiamin monophosphate <=> ADP + Thiamin diphosphate (R00617, EC 2.7.4.16). Catalysed by thiamine-monophosphate kinase: thiL (ROP_65610).

Trehalose biosynthesis, D-glucose-1P => trehalose (module M00565, partly present):
1) D-Glucose 1-phosphate <=> ADP-glucose. Reaction R00948 (glgC), as in step 3 of module M00854.
2) ADP-glucose <=> Amylose. Reaction R02421. No gene is listed for this step.
3) Amylose <=> Starch. Reaction R02110 (glgB, ROP_65130), as in step 5 of module M00854.
4) Starch <=> Maltodextrin. Starch + n H2O <=> (n+1) Maltodextrin (R11261, EC 3.2.1.68). Catalysed by isoamylase: glgX (ROP_07840), glgX (ROP_65030).
5) Maltodextrin <=> 1-alpha-D-[(1->4)-alpha-D-Glucosyl](n-1)-alpha-D-glucopyranoside (R01824, EC 5.4.99.15). Catalysed by (1->4)-alpha-D-glucan 1-alpha-D-glucosylmutase: treY (ROP_07850).
6) 1-alpha-D-[(1->4)-alpha-D-Glucosyl](n-1)-alpha-D-glucopyranoside <=> alpha,alpha-Trehalose. 1-alpha-D-[(1->4)-alpha-D-Glucosyl](n-1)-alpha-D-glucopyranoside + H2O <=> alpha,alpha-Trehalose + Maltodextrin (R11256, EC 3.2.1.141). Catalysed by maltooligosyltrehalose trehalohydrolase: treZ (ROP_07900).

Betaine degradation, bacteria, betaine => pyruvate (module M00975, partly present):
1) Betaine <=> N,N-Dimethylglycine. Reaction R13016. No gene is listed for this step.
2) N,N-Dimethylglycine <=> Sarcosine. N,N-Dimethylglycine + Tetrahydrofolate + Oxygen <=> Sarcosine + 5,10-Methylenetetrahydrofolate + Hydrogen peroxide (R01564, EC 1.5.3.10). Catalysed by dimethylglycine oxidase: ROP_14920.
3) Sarcosine <=> Glycine. Sarcosine + H2O + Oxygen <=> Glycine + Formaldehyde + Hydrogen peroxide (R00610, EC 1.5.3.1). Catalysed by sarcosine oxidase: ROP_28470, ROP_pROB01-03190; sarcosine oxidase, subunit alpha: soxA (ROP_15000); sarcosine oxidase, subunit beta: soxB (ROP_14980); sarcosine oxidase, subunit delta: soxD (ROP_14990); sarcosine oxidase, subunit gamma: soxG (ROP_15010). Alternatively: Sarcosine + Tetrahydrofolate + Oxygen <=> Glycine + 5,10-Methylenetetrahydrofolate + Hydrogen peroxide (R12967, EC 1.5.3.24). Catalysed by sarcosine oxidase, subunit alpha: soxA; sarcosine oxidase, subunit beta: soxB; sarcosine oxidase, subunit delta: soxD; sarcosine oxidase, subunit gamma: soxG.
4) Glycine <=> L-Serine. 5,10-Methylenetetrahydrofolate + Glycine + H2O <=> Tetrahydrofolate + L-Serine (R00945, EC 2.1.2.1). Catalysed by glycine hydroxymethyltransferase: glyA (ROP_14970), ROP_23460, glyA (ROP_26570), glyA (ROP_59210).
5) L-Serine <=> Pyruvate. L-Serine <=> Pyruvate + Ammonia (R00220, EC 4.3.1.17, 4.3.1.19). Catalysed by L-serine dehydratase: sdaA (ROP_15050), sdaA (ROP_23470), sdaA (ROP_26580), sdaA (ROP_38110); threonine dehydratase: ilvA (ROP_07930), ROP_16260, ROP_59070.

NAD biosynthesis, tryptophan => quinolinate => NAD (module M00912, partly present):
1) L-Tryptophan <=> L-Formylkynurenine. L-Tryptophan + Oxygen <=> L-Formylkynurenine (R00678, EC 1.13.11.11). Catalysed by tryptophan 2,3-dioxygenase: ROP_14750.
2) L-Formylkynurenine <=> L-Kynurenine. Reaction R01959. No gene is listed for this step.
3) L-Kynurenine <=> 3-Hydroxy-L-kynurenine. Reaction R01960. No gene is listed for this step.
4) 3-Hydroxy-L-kynurenine <=> 3-Hydroxyanthranilate. 3-Hydroxy-L-kynurenine + H2O <=> 3-Hydroxyanthranilate + L-Alanine (R02668, EC 3.7.1.3). Catalysed by kynureninase: ROP_14740.
5) 3-Hydroxyanthranilate <=> 2-Amino-3-carboxymuconate semialdehyde. Reaction R02665. No gene is listed for this step.
6) 2-Amino-3-carboxymuconate semialdehyde <=> Quinolinate. Quinolinate + H2O <=> 2-Amino-3-carboxymuconate semialdehyde (R04293). Non-enzymatic.
7) Quinolinate <=> Nicotinate D-ribonucleotide. Reaction R03348 (nadC), as in step 3 of module M00115.
8) Nicotinate D-ribonucleotide <=> Deamino-NAD+. Reaction R03005 (nadD, ROP_15930), as in step 4 of module M00115.
9) Deamino-NAD+ <=> NAD+. Reaction R00189 (nadE), as in step 5 of module M00115.

Glucuronate degradation, glucuronate => pyruvate + glyceraldehyde-3P (module M00061, partly present):
1) D-Glucuronate <=> D-Fructuronate. Reaction R01482. No gene is listed for this step.
2) D-Fructuronate <=> D-Mannonate. D-Mannonate + NAD+ <=> D-Fructuronate + NADH + H+ (R02454, EC 1.1.1.57). Catalysed by fructuronate reductase: ROP_24050.
3) D-Mannonate <=> 2-Dehydro-3-deoxy-D-gluconate. D-Mannonate <=> 2-Dehydro-3-deoxy-D-gluconate + H2O (R05606, EC 4.2.1.8). Catalysed by mannonate dehydratase: rspA (ROP_24060).
4) 2-Dehydro-3-deoxy-D-gluconate <=> 2-Dehydro-3-deoxy-6-phospho-D-gluconate. ATP + 2-Dehydro-3-deoxy-D-gluconate <=> ADP + 2-Dehydro-3-deoxy-6-phospho-D-gluconate (R01541, EC 2.7.1.45). Catalysed by 2-dehydro-3-deoxygluconokinase: ROP_21870, kdgK (ROP_24020).
5) 2-Dehydro-3-deoxy-6-phospho-D-gluconate <=> Pyruvate + D-Glyceraldehyde 3-phosphate. Reaction R05605 (eda, ROP_21900, kdgA), as in step 4 of module M00008.

Tryptophan metabolism, tryptophan => kynurenine => 2-aminomuconate (module M00038, partly present):
1) L-Tryptophan <=> L-Formylkynurenine. Reaction R00678 (ROP_14750), as in step 1 of module M00912.
2) L-Formylkynurenine <=> L-Kynurenine. Reaction R01959. No gene is listed for this step.
3) L-Kynurenine <=> 3-Hydroxy-L-kynurenine. Reaction R01960. No gene is listed for this step.
4) 3-Hydroxy-L-kynurenine <=> 3-Hydroxyanthranilate. Reaction R02668 (ROP_14740), as in step 4 of module M00912.
5) 3-Hydroxyanthranilate <=> 2-Amino-3-carboxymuconate semialdehyde. Reaction R02665. No gene is listed for this step.
6) 2-Amino-3-carboxymuconate semialdehyde <=> 2-Aminomuconate semialdehyde. 2-Amino-3-carboxymuconate semialdehyde <=> 2-Aminomuconate semialdehyde + CO2 (R04323, EC 4.1.1.45). Catalysed by aminocarboxymuconate-semialdehyde decarboxylase: cmtD (ROP_46400).
7) 2-Aminomuconate semialdehyde <=> 2-Aminomuconate. 2-Aminomuconate semialdehyde + NAD+ + H2O <=> 2-Aminomuconate + H+ + NADH (R03889, EC 1.2.1.32). Catalysed by aminomuconate-semialdehyde/2-hydroxymuconate-6-semialdehyde dehydrogenase: ROP_37370, ROP_54040.

Tyrosine degradation, tyrosine => homogentisate (module M00044, partly present):
1) L-Tyrosine <=> 3-(4-Hydroxyphenyl)pyruvate. L-Tyrosine + 2-Oxoglutarate <=> 3-(4-Hydroxyphenyl)pyruvate + L-Glutamate (R00734, EC 2.6.1.1, 2.6.1.9). Catalysed by aspartate aminotransferase: ROP_28320; histidinol-phosphate aminotransferase: hisC, ROP_09090, ROP_09760, aroT.
2) 3-(4-Hydroxyphenyl)pyruvate <=> Homogentisate. 3-(4-Hydroxyphenyl)pyruvate + Oxygen <=> Homogentisate + CO2 (R02521, EC 1.13.11.27). Catalysed by 4-hydroxyphenylpyruvate dioxygenase: hpd (ROP_17120), hpd (ROP_27660), hpd (ROP_51350).
3) Homogentisate <=> 4-Maleylacetoacetate. Homogentisate + Oxygen <=> 4-Maleylacetoacetate (R02519, EC 1.13.11.5). Catalysed by homogentisate 1,2-dioxygenase: ROP_20230.
4) 4-Maleylacetoacetate <=> 4-Fumarylacetoacetate. Reaction R03181. No gene is listed for this step.
5) 4-Fumarylacetoacetate <=> Acetoacetate + Fumarate. Acetoacetate + Fumarate <=> 4-Fumarylacetoacetate + H2O (R01364, EC 3.7.1.2). Catalysed by fumarylacetoacetase: ROP_20210.

Molybdenum cofactor biosynthesis, GTP => molybdenum cofactor (module M00880, partly present):
1) GTP <=> (8S)-3',8-Cyclo-7,8-dihydroguanosine 5'-triphosphate. GTP + S-Adenosyl-L-methionine + Reduced acceptor <=> (8S)-3',8-Cyclo-7,8-dihydroguanosine 5'-triphosphate + 5'-Deoxyadenosine + L-Methionine + Acceptor (R09394, EC 4.1.99.22). Catalysed by GTP 3',8-cyclase: moaA (ROP_64830), ROP_pKNR-00980.
2) (8S)-3',8-Cyclo-7,8-dihydroguanosine 5'-triphosphate <=> Precursor Z. (8S)-3',8-Cyclo-7,8-dihydroguanosine 5'-triphosphate + H2O <=> Precursor Z + Diphosphate (R11372, EC 4.6.1.17). Catalysed by cyclic pyranopterin monophosphate synthase: moaCB (ROP_64810).
3) Precursor Z <=> Molybdopterin. Precursor Z + 2 Thiocarboxy-[sulfur-carrier protein] <=> Molybdopterin + 2 Sulfur-carrier protein (R09395, EC 2.8.1.12). Catalysed by molybdopterin synthase catalytic subunit: moaE (ROP_64800).
4) Molybdopterin <=> Adenylated molybdopterin. Reaction R09726. No gene is listed for this step.
5) Adenylated molybdopterin <=> Molybdoenzyme molybdenum cofactor. Adenylated molybdopterin + Molybdate <=> Molybdoenzyme molybdenum cofactor + AMP + H2O (R09735, EC 2.10.1.1). Catalysed by molybdopterin molybdotransferase: ROP_56980, moeA (ROP_64820).

Ergothioneine biosynthesis, bacteria, histidine => ergothioneine (module M01062, partly present):
1) L-Glutamate + L-Cysteine <=> gamma-L-Glutamyl-L-cysteine. ATP + L-Glutamate + L-Cysteine <=> ADP + Orthophosphate + gamma-L-Glutamyl-L-cysteine (R00894, EC 6.3.2.2). Catalysed by glutamate---cysteine ligase: gshA (ROP_57690); glutamate---cysteine ligase / carboxylate-amine ligase: ROP_10080, ROP_18880, ROP_41610.
2) New starting compound: L-Histidine <=> Hercynine. L-Histidine + 3 S-Adenosyl-L-methionine + H+ <=> Hercynine + 3 S-Adenosyl-L-homocysteine (R01169, EC 2.1.1.44). Catalysed by L-histidine Nalpha-methyltransferase: ROP_57720.
3) gamma-L-Glutamyl-L-cysteine + Hercynine <=> gamma-L-Glutamyl-S-(hercyn-2-yl)-L-cysteine S-oxide. Hercynine + gamma-L-Glutamyl-L-cysteine + Oxygen <=> gamma-L-Glutamyl-S-(hercyn-2-yl)-L-cysteine S-oxide + H2O (R11013, EC 1.14.99.50). Catalysed by gamma-glutamyl hercynylcysteine S-oxide synthase: ROP_57700.
4) gamma-L-Glutamyl-S-(hercyn-2-yl)-L-cysteine S-oxide <=> S-(Hercyn-2-yl)-L-cysteine S-oxide. gamma-L-Glutamyl-S-(hercyn-2-yl)-L-cysteine S-oxide + H2O <=> S-(Hercyn-2-yl)-L-cysteine S-oxide + L-Glutamate (R11021, EC 3.5.1.118). Catalysed by gamma-glutamyl hercynylcysteine S-oxide hydrolase: ROP_57710.
5) S-(Hercyn-2-yl)-L-cysteine S-oxide <=> Ergothioneine. Reaction R11023. No gene is listed for this step.

Phenylalanine biosynthesis, chorismate => phenylpyruvate => phenylalanine (module M00024, partly present):
1) Chorismate <=> Prephenate (R01715, EC 5.4.99.5). Catalysed by chorismate mutase: ROP_03150, ROP_35000, ROP_56380.
2) Prephenate <=> Phenylpyruvate. Prephenate <=> Phenylpyruvate + H2O + CO2 (R01373, EC 4.2.1.51). Catalysed by prephenate dehydratase: pheA (ROP_39110).
3) Phenylpyruvate <=> L-Phenylalanine. L-Phenylalanine + 2-Oxoglutarate <=> Phenylpyruvate + L-Glutamate (R00694, EC 2.6.1.1, 2.6.1.9). Catalysed by aspartate aminotransferase: ROP_28320; histidinol-phosphate aminotransferase: hisC, ROP_09090, ROP_09760, aroT.

C10-C20 isoprenoid biosynthesis, bacteria (module M00364, partly present):
1) Dimethylallyl diphosphate + Isopentenyl diphosphate <=> Geranyl diphosphate. Dimethylallyl diphosphate + Isopentenyl diphosphate <=> Diphosphate + Geranyl diphosphate (R01658, EC 2.5.1.1). Catalysed by geranylgeranyl diphosphate synthase, type I: crtE (ROP_08340).
2) Geranyl diphosphate + Isopentenyl diphosphate <=> trans,trans-Farnesyl diphosphate. Geranyl diphosphate + Isopentenyl diphosphate <=> Diphosphate + trans,trans-Farnesyl diphosphate (R02003, EC 2.5.1.10). Catalysed by geranylgeranyl diphosphate synthase, type I: crtE.
3) trans,trans-Farnesyl diphosphate + Isopentenyl diphosphate <=> Geranylgeranyl diphosphate. trans,trans-Farnesyl diphosphate + Isopentenyl diphosphate <=> Diphosphate + Geranylgeranyl diphosphate (R02061, EC 2.5.1.29). Catalysed by geranylgeranyl diphosphate synthase, type I: crtE.

GABA biosynthesis, prokaryotes, putrescine => GABA (module M00136, partly present):
1) Putrescine <=> gamma-L-Glutamylputrescine. Reaction R07414. No gene is listed for this step.
2) gamma-L-Glutamylputrescine <=> gamma-Glutamyl-gamma-aminobutyraldehyde. gamma-L-Glutamylputrescine + H2O + Oxygen <=> gamma-Glutamyl-gamma-aminobutyraldehyde + Ammonia + Hydrogen peroxide (R07415, EC 1.4.3.-). Catalysed by gamma-glutamylputrescine oxidase: ROP_28480, ROP_28780, ROP_36720.
3) gamma-Glutamyl-gamma-aminobutyraldehyde <=> 4-(L-gamma-Glutamylamino)butanoate. gamma-Glutamyl-gamma-aminobutyraldehyde + NAD+ + H2O <=> 4-(L-gamma-Glutamylamino)butanoate + NADH + H+ (R07417, EC 1.2.1.99). Catalysed by 4-(gamma-glutamylamino)butanal dehydrogenase: ROP_14650, ROP_30190. Alternatively: gamma-Glutamyl-gamma-aminobutyraldehyde + NADP+ + H2O <=> 4-(L-gamma-Glutamylamino)butanoate + NADPH + H+ (R07418, EC 1.2.1.99). Catalysed by 4-(gamma-glutamylamino)butanal dehydrogenase: ROP_14650, ROP_30190.
4) 4-(L-gamma-Glutamylamino)butanoate <=> 4-Aminobutanoate. Reaction R07419. No gene is listed for this step.

C1-unit interconversion, prokaryotes (module M00140, partly present):
1) Tetrahydrofolate <=> 5,10-Methylenetetrahydrofolate. Reaction R00945 (glyA, ROP_23460), as in step 4 of module M00975.
2) 5,10-Methylenetetrahydrofolate <=> 5,10-Methenyltetrahydrofolate. 5,10-Methylenetetrahydrofolate + NADP+ <=> 5,10-Methenyltetrahydrofolate + NADPH (R01220, EC 1.5.1.5). Catalysed by methylenetetrahydrofolate dehydrogenase (NADP+) / methenyltetrahydrofolate cyclohydrolase: folD (ROP_14940), folD (ROP_62930).
3) 5,10-Methenyltetrahydrofolate <=> 10-Formyltetrahydrofolate. 5,10-Methenyltetrahydrofolate + H2O <=> 10-Formyltetrahydrofolate + H+ (R01655, EC 3.5.4.9). Catalysed by methylenetetrahydrofolate dehydrogenase (NADP+) / methenyltetrahydrofolate cyclohydrolase: folD; methenyltetrahydrofolate cyclohydrolase: ROP_14930.
4) 10-Formyltetrahydrofolate <=> Tetrahydrofolate. Reaction R00943. No gene is listed for this step.

Isoleucine biosynthesis, pyruvate => 2-oxobutanoate (module M00535, partly present):
1) Pyruvate <=> (R)-2-Methylmalate. Reaction R07399. No gene is listed for this step.
2) (R)-2-Methylmalate <=> 2-Methylmaleate. (R)-2-Methylmalate <=> 2-Methylmaleate + H2O (R03896, EC 4.2.1.35). Catalysed by 3-isopropylmalate/(R)-2-methylmalate dehydratase large subunit: leuC; 3-isopropylmalate/(R)-2-methylmalate dehydratase small subunit: leuD.
3) 2-Methylmaleate <=> D-erythro-3-Methylmalate. 2-Methylmaleate + H2O <=> D-erythro-3-Methylmalate (R03898, EC 4.2.1.35). Catalysed by 3-isopropylmalate/(R)-2-methylmalate dehydratase large subunit: leuC; 3-isopropylmalate/(R)-2-methylmalate dehydratase small subunit: leuD.
4) D-erythro-3-Methylmalate <=> 2-Oxobutanoate. 2-Oxobutanoate + CO2 + NADH + H+ <=> D-erythro-3-Methylmalate + NAD+ (R00994, EC 1.1.1.85). Catalysed by 3-isopropylmalate dehydrogenase: ROP_07140, leuB.

Benzoate degradation, cyclohexanecarboxylic acid =>pimeloyl-CoA (module M00540, partly present):
1) Cyclohexane-1-carboxylate <=> Cyclohexane-1-carbonyl-CoA. Reaction R05620. No gene is listed for this step.
2) Cyclohexane-1-carbonyl-CoA <=> Cyclohex-1-ene-1-carbonyl-CoA. Cyclohexane-1-carbonyl-CoA + Acceptor <=> Cyclohex-1-ene-1-carbonyl-CoA + Reduced acceptor (R05619, EC 1.3.-.-). Catalysed by cyclohexanecarboxyl-CoA dehydrogenase: ROP_46750.
3) Cyclohex-1-ene-1-carbonyl-CoA <=> 2-Hydroxycyclohexane-1-carbonyl-CoA. Reaction R05600. No gene is listed for this step.
4) 2-Hydroxycyclohexane-1-carbonyl-CoA <=> 2-Oxocyclohexane-1-carbonyl-CoA. 2-Hydroxycyclohexane-1-carbonyl-CoA + NAD+ <=> 2-Oxocyclohexane-1-carbonyl-CoA + NADH + H+ (R05582, EC 1.1.1.-). Catalysed by 2-hydroxycyclohexanecarboxyl-CoA dehydrogenase: ROP_23820, ROP_28110, ROP_28970, ROP_31200, ROP_45860, ROP_46740.
5) 2-Oxocyclohexane-1-carbonyl-CoA <=> Pimeloyl-CoA. 2-Oxocyclohexane-1-carbonyl-CoA + H2O <=> Pimeloyl-CoA (R05592, EC 3.1.2.-). Catalysed by 2-ketocyclohexanecarboxyl-CoA hydrolase: menB (ROP_23830), menB (ROP_46000).

Thiamine salvage pathway, HMP/HET => TMP (module M00899, partly present):
1) 5-(2-Hydroxyethyl)-4-methylthiazole <=> 4-Methyl-5-(2-phosphooxyethyl)thiazole. Reaction R04448. No gene is listed for this step.
2) New starting compound: 4-Amino-5-hydroxymethyl-2-methylpyrimidine <=> 4-Amino-2-methyl-5-(phosphooxymethyl)pyrimidine. ATP + 4-Amino-5-hydroxymethyl-2-methylpyrimidine <=> ADP + 4-Amino-2-methyl-5-(phosphooxymethyl)pyrimidine (R03471, EC 2.7.1.49). Catalysed by hydroxymethylpyrimidine/phosphomethylpyrimidine kinase: thiD.
3) 4-Amino-2-methyl-5-(phosphooxymethyl)pyrimidine <=> 4-Amino-5-hydroxymethyl-2-methylpyrimidine diphosphate. Reaction R04509 (thiD), as in step 7 of module M00895.
4) 4-Amino-5-hydroxymethyl-2-methylpyrimidine diphosphate + 4-Methyl-5-(2-phosphooxyethyl)thiazole <=> Thiamin monophosphate. 4-Amino-5-hydroxymethyl-2-methylpyrimidine diphosphate + 4-Methyl-5-(2-phosphooxyethyl)thiazole <=> Diphosphate + Thiamin monophosphate (R03223, EC 2.5.1.3). Catalysed by thiamine-phosphate pyrophosphorylase: thiE.

GABA biosynthesis, eukaryotes, putrescine => GABA (module M00135, partly present):
1) Putrescine <=> N-Acetylputrescine. Reaction R01156. No gene is listed for this step.
2) N-Acetylputrescine <=> N4-Acetylaminobutanal. N-Acetylputrescine + H2O + Oxygen <=> N4-Acetylaminobutanal + Ammonia + Hydrogen peroxide (R04025, EC 1.4.3.4). Catalysed by monoamine oxidase: ROP_04530, ROP_14410, lao (ROP_16910), ROP_28640, ROP_57750.
3) N4-Acetylaminobutanal <=> 4-Acetamidobutanoate. N4-Acetylaminobutanal + NAD+ + H2O <=> 4-Acetamidobutanoate + NADH + H+ (R05050, EC 1.2.1.3). Catalysed by aldehyde dehydrogenase (NAD+): pcd (ROP_04830), ROP_17840, ROP_25250, ROP_25550, ROP_28560, ROP_28700, ROP_45020, ROP_45660, ROP_47610, ROP_52320, ROP_71150, ROP_71390, ROP_pROB01-04030, ROP_pROB02-01220.
4) 4-Acetamidobutanoate <=> 4-Aminobutanoate. Reaction R01987. No gene is listed for this step.

Glycogen degradation, glycogen => glucose-6P (module M00855, partly present):
1) Starch <=> D-Glucose 1-phosphate. Starch + Orthophosphate <=> Amylose + D-Glucose 1-phosphate (R02111, EC 2.4.1.1). Catalysed by glycogen phosphorylase: glgP (ROP_11560); 4-alpha-glucanotransferase: malQ (ROP_49140).
2) D-Glucose 1-phosphate <=> D-Glucose 6-phosphate (R08639, EC 5.4.2.2). Catalysed by phosphoglucomutase: pgm.

Zeaxanthin biosynthesis, lycopene => beta-carotene => zeaxanthin (module M01045, partly present):
1) Lycopene <=> gamma-Carotene (R05341, EC 5.5.1.19). Catalysed by lycopene beta-cyclase: crtL (ROP_69910).
2) gamma-Carotene <=> beta-Carotene (R03824, EC 5.5.1.19). Catalysed by lycopene beta-cyclase: crtL.
3) beta-Carotene => beta-Cryptoxanthin. Reaction R07558. No gene is listed for this step.
4) beta-Cryptoxanthin => Zeaxanthin. Reaction R07559. No gene is listed for this step.

Further reactions:
  Obtusifoliol <=> 4alpha-Methyl-5alpha-ergosta-8,14,24(28)-trien-3beta-ol. Obtusifoliol + 3 [Reduced NADPH---hemoprotein reductase] + 3 Oxygen <=> 4alpha-Methyl-5alpha-ergosta-8,14,24(28)-trien-3beta-ol + Formate + 3 [Oxidized NADPH---hemoprotein reductase] + 4 H2O (R05731, EC 1.14.14.154). Catalysed by sterol 14alpha-demethylase: cyp51 (ROP_47700).
  3-Oxopropanoate <=> 3-Hydroxypropanoate. 3-Hydroxypropanoate + NADP+ <=> 3-Oxopropanoate + NADPH + H+ (R09289, EC 1.1.1.-). Catalysed by 3-hydroxypropanoate dehydrogenase: ROP_36530.
  3-Hydroxypropionyl-CoA <=> Propenoyl-CoA. 3-Hydroxypropionyl-CoA <=> Propenoyl-CoA + H2O (R03045, EC 4.2.1.17). Catalysed by enoyl-CoA hydratase: echA, ROP_65060; 3-hydroxyacyl-CoA dehydrogenase / enoyl-CoA hydratase / 3-hydroxybutyryl-CoA epimerase: fadB.
  Propenoyl-CoA <=> Propanoyl-CoA. Propanoyl-CoA + NADP+ <=> Propenoyl-CoA + NADPH + H+ (R00919, EC 1.3.1.-). Catalysed by acrylyl-CoA reductase (NADPH): ROP_24000.
  2-Methylfumaryl-CoA <=> 3-Methylfumaryl-CoA (R09283, EC 5.4.1.3). Catalysed by 2-methylfumaryl-CoA isomerase: ROP_26000.
  Lanosterol <=> 4,4-Dimethyl-5alpha-cholesta-8,14,24-trien-3beta-ol. Lanosterol + 3 [Reduced NADPH---hemoprotein reductase] + 3 Oxygen <=> 4,4-Dimethyl-5alpha-cholesta-8,14,24-trien-3beta-ol + Formate + 3 [Oxidized NADPH---hemoprotein reductase] + 4 H2O (R05640, EC 1.14.14.154). Catalysed by sterol 14alpha-demethylase: cyp51.
  OPC8-CoA <=> trans-2-Enoyl-OPC8-CoA. OPC8-CoA + FAD <=> trans-2-Enoyl-OPC8-CoA + FADH2 (R07888, EC 1.3.3.6). Catalysed by acyl-CoA oxidase: ROP_17180.
